# Nucleotide metabolism - Isoptericola dokdonensis
KEGG pathway ido01232
Organism: Isoptericola dokdonensis (Prokaryotes > Bacteria > Actinomycetota > Isoptericola)
The steps and any description are KEGG's general ones. This genome's genes are matched to them by orthology.
Class: Pathway map

Deoxyribonucleotide biosynthesis, ADP/GDP/CDP/UDP => dATP/dGTP/dCTP/dUTP (module M00053, complete in this genome):
1) ADP => dADP. dADP + Thioredoxin disulfide + H2O <=> Thioredoxin + ADP (R02017, EC 1.17.4.1). Catalysed by ribonucleoside-diphosphate reductase alpha chain: nrdE2 (I598_3453); ribonucleoside-diphosphate reductase beta chain: nrdF2 (I598_3455).
2) dADP <=> dATP. ATP + dADP <=> ADP + dATP (R01137, EC 2.7.4.6). Catalysed by nucleoside-diphosphate kinase: ndkA (I598_1087).
3) New starting compound: GDP => dGDP. dGDP + Thioredoxin disulfide + H2O <=> GDP + Thioredoxin (R02019, EC 1.17.4.1). Catalysed by ribonucleoside-diphosphate reductase alpha chain: nrdE2; ribonucleoside-diphosphate reductase beta chain: nrdF2.
4) dGDP <=> dGTP. ATP + dGDP <=> ADP + dGTP (R01857, EC 2.7.4.6). Catalysed by nucleoside-diphosphate kinase: ndkA.
5) New starting compound: CDP => dCDP. dCDP + Thioredoxin disulfide + H2O <=> Thioredoxin + CDP (R02024, EC 1.17.4.1). Catalysed by ribonucleoside-diphosphate reductase alpha chain: nrdE2; ribonucleoside-diphosphate reductase beta chain: nrdF2.
6) dCDP <=> dCTP. ATP + dCDP <=> ADP + dCTP (R02326, EC 2.7.4.6). Catalysed by nucleoside-diphosphate kinase: ndkA.
7) New starting compound: UDP <=> dUDP. dUDP + Thioredoxin disulfide + H2O <=> Thioredoxin + UDP (R02018, EC 1.17.4.1). Catalysed by ribonucleoside-diphosphate reductase alpha chain: nrdE2; ribonucleoside-diphosphate reductase beta chain: nrdF2.
8) dUDP <=> dUTP. ATP + dUDP <=> ADP + dUTP (R02331, EC 2.7.4.6). Catalysed by nucleoside-diphosphate kinase: ndkA.

Pyrimidine deoxyribonucleotide biosynthesis, UDP => dTTP (module M00938, complete in this genome):
1) UDP <=> dUDP. Reaction R02018 (nrdE2, nrdF2), as in step 7 of module M00053.
2) dUDP <=> dUTP. Reaction R02331 (ndkA), as in step 8 of module M00053.
3) dUTP => dUMP. dUTP + H2O <=> dUMP + Diphosphate (R02100, EC 3.6.1.23). Catalysed by dUTP diphosphatase: dut (I598_0432).
4) dUMP => dTMP. dUMP + 5,10-Methylenetetrahydrofolate <=> Dihydrofolate + dTMP (R02101, EC 2.1.1.45). Catalysed by thymidylate synthase: thyA (I598_3128).
5) dTMP => dTDP. ATP + dTMP <=> ADP + dTDP (R02094, EC 2.7.4.9). Catalysed by dTMP kinase: tmk (I598_1929).
6) dTDP <=> dTTP. ATP + dTDP <=> ADP + dTTP (R02093, EC 2.7.4.6). Catalysed by nucleoside-diphosphate kinase: ndkA.

Guanine ribonucleotide biosynthesis, IMP => GDP,GTP (module M00050, complete in this genome):
1) IMP => Xanthosine 5'-phosphate. IMP + NAD+ + H2O <=> Xanthosine 5'-phosphate + NADH + H+ (R01130, EC 1.1.1.205). Catalysed by IMP dehydrogenase: I598_1561, guaB_2 (I598_1563).
2) Xanthosine 5'-phosphate => GMP. ATP + Xanthosine 5'-phosphate + Ammonia <=> AMP + Diphosphate + GMP (R01230, EC 6.3.5.2). Catalysed by GMP synthase (glutamine-hydrolysing): guaA_1 (I598_1539), guaA_2 (I598_2933), I598_3071. Alternatively: ATP + Xanthosine 5'-phosphate + L-Glutamine + H2O <=> AMP + Diphosphate + GMP + L-Glutamate (R01231, EC 6.3.5.2). Catalysed by GMP synthase (glutamine-hydrolysing): guaA_1, guaA_2, I598_3071.
3) GMP <=> GDP. ATP + GMP <=> ADP + GDP (R00332, EC 2.7.4.8). Catalysed by guanylate kinase: gmk (I598_0595).
4) GDP <=> GTP. ATP + GDP <=> ADP + GTP (R00330, EC 2.7.4.6). Catalysed by nucleoside-diphosphate kinase: ndkA.

Pyrimidine ribonucleotide biosynthesis, UMP => UDP/UTP,CDP/CTP (module M00052, complete in this genome):
1) UMP <=> UDP. ATP + UMP <=> ADP + UDP (R00158, EC 2.7.4.22). Catalysed by uridylate kinase: pyrH (I598_1063).
2) UDP <=> UTP. ATP + UDP <=> ADP + UTP (R00156, EC 2.7.4.6). Catalysed by nucleoside-diphosphate kinase: ndkA.
3) UTP => CTP. ATP + UTP + Ammonia <=> ADP + Orthophosphate + CTP (R00571, EC 6.3.4.2). Catalysed by CTP synthase: pyrG (I598_0902). Alternatively: ATP + UTP + L-Glutamine + H2O <=> ADP + Orthophosphate + CTP + L-Glutamate (R00573, EC 6.3.4.2). Catalysed by CTP synthase: pyrG.
4) CTP <=> CDP. ATP + CDP <=> ADP + CTP (R00570, EC 2.7.4.6). Catalysed by nucleoside-diphosphate kinase: ndkA.

Adenine ribonucleotide biosynthesis, IMP => ADP,ATP (module M00049, complete in this genome):
1) IMP => N6-(1,2-Dicarboxyethyl)-AMP. GTP + IMP + L-Aspartate <=> GDP + Orthophosphate + N6-(1,2-Dicarboxyethyl)-AMP (R01135, EC 6.3.4.4). Catalysed by adenylosuccinate synthase: purA (I598_2073).
2) N6-(1,2-Dicarboxyethyl)-AMP => AMP. N6-(1,2-Dicarboxyethyl)-AMP <=> Fumarate + AMP (R01083, EC 4.3.2.2). Catalysed by adenylosuccinate lyase: purB (I598_2185).
3) AMP <=> ADP. ATP + AMP <=> 2 ADP (R00127, EC 2.7.4.3). Catalysed by adenylate kinase: adk (I598_1616).
4) ADP <=> ATP. ATP + NDP <=> ADP + Nucleoside triphosphate (R00331, EC 2.7.4.6). Catalysed by nucleoside-diphosphate kinase: ndkA.

Adenine ribonucleotide degradation, AMP => Urate (module M00958, partly present):
1) AMP => IMP. Reaction R00181. No gene is listed for this step.
2) IMP => Inosine. IMP + H2O <=> Inosine + Orthophosphate (R01126, EC 3.1.3.5). Catalysed by 5'-nucleotidase: cel5A (I598_2022), yhcR (I598_2646); 5'-nucleotidase: nagD (I598_2081).
3) From the substrate of step 1: AMP => Adenosine. AMP + H2O <=> Adenosine + Orthophosphate (R00183, EC 3.1.3.5). Catalysed by 5'-nucleotidase: cel5A, yhcR; 5'-nucleotidase: nagD.
4) Adenosine => Inosine. Adenosine + H2O <=> Inosine + Ammonia (R01560, EC 3.5.4.4). Catalysed by adenosine deaminase: I598_1319, I598_1660; purine-nucleoside/S-methyl-5'-thioadenosine phosphorylase / adenosine deaminase: yfiH (I598_0964).
5) Inosine <=> Hypoxanthine. Inosine + Orthophosphate <=> Hypoxanthine + alpha-D-Ribose 1-phosphate (R01863, EC 2.4.2.1). Catalysed by purine-nucleoside phosphorylase: punA (I598_1313); purine-nucleoside/S-methyl-5'-thioadenosine phosphorylase / adenosine deaminase: yfiH.
6) Hypoxanthine => Xanthine. Reaction R01768 or R01769. No gene is listed for this step.
7) Xanthine => Urate. Reaction R02103 or R02107. No gene is listed for this step.

Guanine ribonucleotide degradation, GMP => Urate (module M00959, partly present):
1) GMP => Guanosine. GMP + H2O <=> Guanosine + Orthophosphate (R01227, EC 3.1.3.5). Catalysed by 5'-nucleotidase: cel5A, yhcR; 5'-nucleotidase: nagD.
2) Guanosine <=> Guanine. Guanosine + Orthophosphate <=> Guanine + alpha-D-Ribose 1-phosphate (R02147, EC 2.4.2.1). Catalysed by purine-nucleoside phosphorylase: punA; purine-nucleoside/S-methyl-5'-thioadenosine phosphorylase / adenosine deaminase: yfiH.
3) Guanine => Xanthine. Reaction R01676. No gene is listed for this step.
4) Xanthine => Urate. Reaction R02103 or R02107. No gene is listed for this step.

Further reactions:
* Adenine <=> AMP. AMP + Diphosphate <=> Adenine + 5-Phospho-alpha-D-ribose 1-diphosphate (R00190, EC 2.4.2.7). Catalysed by adenine phosphoribosyltransferase: apt (I598_0541).
* Adenine => Hypoxanthine. Adenine + H2O <=> Hypoxanthine + Ammonia (R01244, EC 3.5.4.2). Catalysed by adenine deaminase: I598_2316.
* Hypoxanthine => IMP. IMP + Diphosphate <=> Hypoxanthine + 5-Phospho-alpha-D-ribose 1-diphosphate (R01132, EC 2.4.2.8). Catalysed by hypoxanthine phosphoribosyltransferase: hpt (I598_3011).
* GMP => IMP. IMP + Ammonia + NADP+ <=> GMP + NADPH + H+ (R01134, EC 1.7.1.7). Catalysed by GMP reductase: guaB_1 (I598_0450).
* dGTP => Deoxyguanosine. dGTP + H2O <=> Deoxyguanosine + Triphosphate (R01856, EC 3.1.5.1). Catalysed by dGTPase: dgt (I598_0277).
* dGMP => Deoxyguanosine. dGMP + H2O <=> Deoxyguanosine + Orthophosphate (R01968, EC 3.1.3.5). Catalysed by 5'-nucleotidase: cel5A, yhcR; 5'-nucleotidase: nagD.
* Deoxyguanosine <=> Guanine. Deoxyguanosine + Orthophosphate <=> Guanine + 2-Deoxy-D-ribose 1-phosphate (R01969, EC 2.4.2.1). Catalysed by purine-nucleoside phosphorylase: punA.
* Guanine => GMP. GMP + Diphosphate <=> Guanine + 5-Phospho-alpha-D-ribose 1-diphosphate (R01229, EC 2.4.2.8). Catalysed by hypoxanthine phosphoribosyltransferase: hpt.
* dGMP <=> dGDP. ATP + dGMP <=> ADP + dGDP (R02090, EC 2.7.4.8). Catalysed by guanylate kinase: gmk.
* Uracil => UMP. UMP + Diphosphate <=> Uracil + 5-Phospho-alpha-D-ribose 1-diphosphate (R00966, EC 2.4.2.9). Catalysed by uracil phosphoribosyltransferase: upp (I598_2850); pyrimidine operon attenuation protein / uracil phosphoribosyltransferase: pyrR (I598_0587).
* UMP => Uridine. UMP + H2O <=> Uridine + Orthophosphate (R00963, EC 3.1.3.5, 3.1.3.-). Catalysed by 5'-nucleotidase: cel5A, yhcR; 5'-nucleotidase: nagD; pyrimidine 5'-nucleotidase: yjjG (I598_0456).
* CMP => Cytidine. CMP + H2O <=> Cytidine + Orthophosphate (R00511, EC 3.1.3.5, 3.1.3.-). Catalysed by 5'-nucleotidase: cel5A, yhcR; 5'-nucleotidase: nagD; pyrimidine 5'-nucleotidase: yjjG.
* CMP <=> CDP. ATP + CMP <=> ADP + CDP (R00512, EC 2.7.4.25). Catalysed by CMP/dCMP kinase: cmk (I598_0714).
* Cytidine => Uridine. Cytidine + H2O <=> Uridine + Ammonia (R01878, EC 3.5.4.5). Catalysed by cytidine deaminase: cdd (I598_1323).
* dUMP => dUDP. ATP + dUMP <=> ADP + dUDP (R02098, EC 2.7.4.9). Catalysed by dTMP kinase: tmk.
* dUMP => Deoxyuridine. dUMP + H2O <=> Deoxyuridine + Orthophosphate (R02102, EC 3.1.3.5, 3.1.3.-). Catalysed by 5'-nucleotidase: cel5A, yhcR; 5'-nucleotidase: nagD; pyrimidine 5'-nucleotidase: yjjG.
* Deoxyuridine => dUMP. ATP + Deoxyuridine <=> ADP + dUMP (R02099, EC 2.7.1.21). Catalysed by thymidine kinase: tdk_1 (I598_0152), tdk_2 (I598_0426), tdk_3 (I598_1778).
* dCMP => Deoxycytidine. dCMP + H2O <=> Deoxycytidine + Orthophosphate (R01664, EC 3.1.3.5, 3.1.3.-). Catalysed by 5'-nucleotidase: cel5A, yhcR; 5'-nucleotidase: nagD; pyrimidine 5'-nucleotidase: yjjG.
* dCMP <=> dCDP. ATP + dCMP <=> ADP + dCDP (R01665, EC 2.7.4.25). Catalysed by CMP/dCMP kinase: cmk.
* Deoxycytidine => Deoxyuridine. Deoxycytidine + H2O <=> Deoxyuridine + Ammonia (R02485, EC 3.5.4.5). Catalysed by cytidine deaminase: cdd.
* dCTP => dUTP. dCTP + H2O <=> dUTP + Ammonia (R02325, EC 3.5.4.13). Catalysed by dCTP deaminase: dcd (I598_2103).
* dTMP => Thymidine. dTMP + H2O <=> Thymidine + Orthophosphate (R01569, EC 3.1.3.5, 3.1.3.-). Catalysed by 5'-nucleotidase: cel5A, yhcR; 5'-nucleotidase: nagD; pyrimidine 5'-nucleotidase: yjjG.
* Thymidine => dTMP. ATP + Thymidine <=> ADP + dTMP (R01567, EC 2.7.1.21). Catalysed by thymidine kinase: tdk_1, tdk_2, tdk_3.
* Thymidine <=> Thymine. Thymidine + Orthophosphate <=> Thymine + 2-Deoxy-D-ribose 1-phosphate (R01570, EC 2.4.2.4). Catalysed by thymidine phosphorylase: pdp (I598_1322).
* dTTP => dTMP. dTTP + H2O <=> dTMP + Diphosphate (R11323, EC 3.6.1.-). Catalysed by nucleoside triphosphate pyrophosphatase: maf (I598_1308).
* Adenosine <=> Adenine. Adenosine + Orthophosphate <=> Adenine + alpha-D-Ribose 1-phosphate (R01561, EC 2.4.2.1). Catalysed by purine-nucleoside phosphorylase: punA; purine-nucleoside/S-methyl-5'-thioadenosine phosphorylase / adenosine deaminase: yfiH.
* Xanthine => Xanthosine 5'-phosphate. Xanthosine 5'-phosphate + Diphosphate <=> Xanthine + 5-Phospho-alpha-D-ribose 1-diphosphate (R02142, EC 2.4.2.8). Catalysed by hypoxanthine phosphoribosyltransferase: hpt.
* Xanthosine 5'-phosphate => Xanthosine. Xanthosine 5'-phosphate + H2O <=> Xanthosine + Orthophosphate (R02719, EC 3.1.3.5). Catalysed by 5'-nucleotidase: cel5A, yhcR; 5'-nucleotidase: nagD.
* Xanthosine <=> Xanthine. Xanthosine + Orthophosphate <=> Xanthine + alpha-D-Ribose 1-phosphate (R02297, EC 2.4.2.1). Catalysed by purine-nucleoside phosphorylase: punA.
* UTP => UMP. UTP + H2O <=> UMP + Diphosphate (R00662, EC 3.6.1.-). Catalysed by nucleoside triphosphate pyrophosphatase: maf.
* CTP => CMP. CTP + H2O <=> CMP + Diphosphate (R00515, EC 3.6.1.-). Catalysed by nucleoside triphosphate pyrophosphatase: maf.
* XTP => Xanthosine 5'-phosphate. XTP + H2O <=> Xanthosine 5'-phosphate + Diphosphate (R02720, EC 3.6.1.66). Catalysed by XTP/dITP diphosphohydrolase: rdgB (I598_1247).
* dIDP <=> dITP. ATP + dIDP <=> ADP + dITP (R03530, EC 2.7.4.6). Catalysed by nucleoside-diphosphate kinase: ndkA.
* dITP => 2'-Deoxyinosine 5'-phosphate. dITP + H2O <=> 2'-Deoxyinosine 5'-phosphate + Diphosphate (R03531, EC 3.6.1.66). Catalysed by XTP/dITP diphosphohydrolase: rdgB.
* 2'-Deoxyinosine 5'-phosphate => Deoxyinosine. 2'-Deoxyinosine 5'-phosphate + H2O <=> Deoxyinosine + Orthophosphate (R12958, EC 3.1.3.5). Catalysed by 5'-nucleotidase: cel5A, yhcR; 5'-nucleotidase: nagD.
* Deoxyinosine <=> Hypoxanthine. Deoxyinosine + Orthophosphate <=> Hypoxanthine + 2-Deoxy-D-ribose 1-phosphate (R02748, EC 2.4.2.1). Catalysed by purine-nucleoside phosphorylase: punA.
* IDP <=> ITP. ATP + IDP <=> ADP + ITP (R00722, EC 2.7.4.6). Catalysed by nucleoside-diphosphate kinase: ndkA.
* dAMP <=> dADP. ATP + dAMP <=> ADP + dADP (R01547, EC 2.7.4.3). Catalysed by adenylate kinase: adk.
* dAMP => Deoxyadenosine. dAMP + H2O <=> Deoxyadenosine + Orthophosphate (R02088, EC 3.1.3.5). Catalysed by 5'-nucleotidase: cel5A, yhcR; 5'-nucleotidase: nagD.
* Deoxyadenosine => Deoxyinosine. Deoxyadenosine + H2O <=> Deoxyinosine + Ammonia (R02556, EC 3.5.4.4). Catalysed by adenosine deaminase: I598_1319, I598_1660.
* Deoxyadenosine <=> Adenine. Deoxyadenosine + Orthophosphate <=> Adenine + 2-Deoxy-D-ribose 1-phosphate (R02557, EC 2.4.2.1). Catalysed by purine-nucleoside phosphorylase: punA.

Modules complete in this genome:
* Adenine ribonucleotide biosynthesis, IMP => ADP,ATP (M00049)
* Guanine ribonucleotide biosynthesis, IMP => GDP,GTP (M00050)
* Pyrimidine ribonucleotide biosynthesis, UMP => UDP/UTP,CDP/CTP (M00052)
* Deoxyribonucleotide biosynthesis, ADP/GDP/CDP/UDP => dATP/dGTP/dCTP/dUTP (M00053)
* Pyrimidine deoxyribonucleotide biosynthesis, UDP => dTTP (M00938)
